One subsystem of iEC1364_W_unique_geranyl (ivanmm25/FLYCOP_tools), a genome-scale metabolic model of an organism or community that the file does not name: 328 reactions and 248 genes (part 2 of 2).
The model file names no subsystems; reactions are grouped by the subsystem or pathway that their identifiers have in BiGG, VMH, KEGG or MetaCyc, so a group may be only a fragment of its pathway.

170. Glycerol transport via channel (periplasm)
   Glycerol [cytosol] <=> Glycerol [periplasm]
   Genes: ECW_m4279 (can also be spontaneous)

171. L-leucine transport via ABC system (periplasm)
   H2O [cytosol] + ATP [cytosol] + L-Leucine [periplasm] => ADP [cytosol] + Phosphate [cytosol] + L-Leucine [cytosol] + H+ [cytosol]
   Genes: (ECW_m3713 and ECW_m3714 and ECW_m3716 and ECW_m3721 and ECW_m3715) or (ECW_m3713 and ECW_m3714 and ECW_m3716 and ECW_m3717 and ECW_m3715)

172. L-leucine reversible transport via proton symport (periplasm)
   H+ [periplasm] + L-Leucine [periplasm] <=> L-Leucine [cytosol] + H+ [cytosol]
   Genes: ECW_m0470

173. L-Lyxose transport via proton symport (periplasm)
   H+ [periplasm] + L-Lyxose [periplasm] => H+ [cytosol] + L-Lyxose [cytosol]
   Genes: ECW_m4216

174. D-Malate transport via proton symport (2 H) (periplasm)
   2 H+ [periplasm] + D-Malate [periplasm] => 2 H+ [cytosol] + D-Malate [cytosol]
   Genes: ECW_m3791

175. Maltohexaose transport via ABC system (periplasm)
   H2O [cytosol] + ATP [cytosol] + Maltohexaose [periplasm] => ADP [cytosol] + Phosphate [cytosol] + H+ [cytosol] + Maltohexaose [cytosol]
   Genes: ECW_m4397 and ECW_m4396 and ECW_m4395 and ECW_m4399

176. Maltopentaose transport via ABC system (periplasm)
   H2O [cytosol] + ATP [cytosol] + Maltopentaose [periplasm] => ADP [cytosol] + Phosphate [cytosol] + H+ [cytosol] + Maltopentaose [cytosol]
   Genes: ECW_m4397 and ECW_m4396 and ECW_m4395 and ECW_m4399

177. Glycine transport in via proton symport (periplasm)
   H+ [periplasm] + Glycine [periplasm] => Glycine [cytosol] + H+ [cytosol]
   Genes: ECW_m4572 or ECW_m1970

178. Glycine transport in via proton symport (periplasm)
   H+ [periplasm] + Glycine [periplasm] <=> Glycine [cytosol] + H+ [cytosol]

179. Maltotriose transport via ABC system (periplasm), EC 3.6.3
   H2O [cytosol] + ATP [cytosol] + Maltotriose [periplasm] => ADP [cytosol] + Phosphate [cytosol] + H+ [cytosol] + Maltotriose [cytosol]
   Genes: ECW_m4397 and ECW_m4396 and ECW_m4395 and ECW_m4399

180. Maltotetraose transport via ABC system (periplasm), EC 3.6.3
   H2O [cytosol] + ATP [cytosol] + Maltotetraose [periplasm] => ADP [cytosol] + Phosphate [cytosol] + H+ [cytosol] + Maltotetraose [cytosol]
   Genes: ECW_m4397 and ECW_m4396 and ECW_m4395 and ECW_m4399

181. Maltose transport via ABC system (periplasm), EC 3.6.3.19
   H2O [cytosol] + ATP [cytosol] + Maltose [periplasm] => ADP [cytosol] + Phosphate [cytosol] + H+ [cytosol] + Maltose [cytosol]
   Genes: ECW_m4397 and ECW_m4396 and ECW_m4395 and ECW_m4399

182. Maltose transport via PEP:Pyr PTS (periplasm)
   Phosphoenolpyruvate [cytosol] + Maltose [periplasm] => Pyruvate [cytosol] + Maltose 6'-phosphate [cytosol]
   Genes: ECW_m2646 and ECW_m1787 and ECW_m2644 and ECW_m2645

183. Glycine transport in via sodium symport (periplasm)
   Sodium [periplasm] + Glycine [periplasm] => Glycine [cytosol] + Sodium [cytosol]
   Genes: ECW_m0008

184. Mannose-6-phosphate transport via phosphate antiport (periplasm)
   2 Phosphate [cytosol] + D-Mannose 6-phosphate [periplasm] => 2 Phosphate [periplasm] + D-Mannose 6-phosphate [cytosol]
   Genes: ECW_m3964

185. 2-O-alpha-mannosyl-D-glycerate transport via PEP:Pyr PTS (periplasm)
   Phosphoenolpyruvate [cytosol] + 2(alpha-D-Mannosyl)-D-glycerate [periplasm] => Pyruvate [cytosol] + 2(alpha-D-Mannosyl-6-phosphate)-D-glycerate [cytosol]
   Genes: ECW_m0785 and ECW_m2644 and ECW_m2645

186. D-mannose transport via PEP:Pyr PTS (periplasm)
   Phosphoenolpyruvate [cytosol] + D-Mannose [periplasm] => Pyruvate [cytosol] + D-Mannose 6-phosphate [cytosol]
   Genes: ECW_m1987 and ECW_m1988 and ECW_m1989 and ECW_m2644 and ECW_m2645

187. Methanol reversible transport via diffusion (periplasm)
   Methanol [periplasm] <=> Methanol [cytosol]
   Genes: none (spontaneous)

188. D-methionine transport via ABC system (periplasm)
   H2O [cytosol] + ATP [cytosol] + D-Methionine [periplasm] => ADP [cytosol] + Phosphate [cytosol] + H+ [cytosol] + D-Methionine [cytosol]
   Genes: ECW_m0195 and ECW_m0196 and ECW_m0194

189. L-methionine S-oxide transport via ABC system (periplasm)
   H2O [cytosol] + ATP [cytosol] + L-Methionine Sulfoxide [periplasm] => ADP [cytosol] + Phosphate [cytosol] + H+ [cytosol] + L-Methionine Sulfoxide [cytosol]

190. L-methionine R-oxide transport via ABC system (periplasm)
   H2O [cytosol] + ATP [cytosol] + L-methionine-R-sulfoxide [periplasm] => ADP [cytosol] + Phosphate [cytosol] + H+ [cytosol] + L-methionine-R-sulfoxide [cytosol]

191. L-methionine transport via ABC system (periplasm)
   H2O [cytosol] + ATP [cytosol] + L-Methionine [periplasm] => ADP [cytosol] + L-Methionine [cytosol] + Phosphate [cytosol] + H+ [cytosol]
   Genes: ECW_m0195 and ECW_m0196 and ECW_m0194

192. Methanesulfonate transport via ABC system (periplasm)
   H2O [cytosol] + ATP [cytosol] + Methanesulfonate [periplasm] => ADP [cytosol] + Phosphate [cytosol] + H+ [cytosol] + Methanesulfonate [cytosol]
   Genes: ECW_m1046 and ECW_m1043 and ECW_m1044

193. Nicotinic acid uptake (periplasm)
   Nicotinate [periplasm] => Nicotinate [cytosol]

194. Mannitol transport via PEP:Pyr PTS (periplasm)
   Phosphoenolpyruvate [cytosol] + D-Mannitol [periplasm] => Pyruvate [cytosol] + D-Mannitol 1-phosphate [cytosol]
   Genes: ECW_m3875 and ECW_m2644 and ECW_m2645

195. Manganese (Mn+2) transport in via proton symport (periplasm)
   H+ [periplasm] + Manganese [periplasm] => Manganese [cytosol] + H+ [cytosol]
   Genes: ECW_m2624

196. NMN permease (periplasm)
   NMN [periplasm] => NMN [cytosol]
   Genes: ECW_m0806

197. NMN transport via NMN glycohydrolase (periplasm), EC 3.2.2.14
   H2O [cytosol] + NMN [periplasm] => H+ [cytosol] + Alpha-D-Ribose 5-phosphate [cytosol] + Nicotinamide [cytosol]

198. Phosphatidylethanolamine transport via ABC system (n-C12:0, periplasm)
   H2O [cytosol] + ATP [cytosol] + Phosphatidylethanolamine (didodecanoyl, n-C12:0) [cytosol] => ADP [cytosol] + Phosphate [cytosol] + H+ [cytosol] + Phosphatidylethanolamine (didodecanoyl, n-C12:0) [periplasm]
   Genes: ECW_m1024

199. Phosphatidylethanolamine transport via ABC system (n-C14:0, periplasm)
   H2O [cytosol] + ATP [cytosol] + Phosphatidylethanolamine (ditetradecanoyl, n-C14:0) [cytosol] => ADP [cytosol] + Phosphate [cytosol] + H+ [cytosol] + Phosphatidylethanolamine (ditetradecanoyl, n-C14:0) [periplasm]
   Genes: ECW_m1024

200. Phosphatidylethanolamine transport via ABC system (n-C14:1, periplasm)
   H2O [cytosol] + ATP [cytosol] + Phosphatidylethanolamine (ditetradec-7-enoyl, n-C14:1) [cytosol] => ADP [cytosol] + Phosphate [cytosol] + H+ [cytosol] + Phosphatidylethanolamine (ditetradec-7-enoyl, n-C14:1) [periplasm]
   Genes: ECW_m1024

201. Phosphatidylethanolamine transport via ABC system (n-C16:0, periplasm)
   H2O [cytosol] + Phosphatidylethanolamine (dihexadecanoyl, n-C16:0) [cytosol] + ATP [cytosol] => ADP [cytosol] + Phosphate [cytosol] + H+ [cytosol] + Phosphatidylethanolamine (dihexadecanoyl, n-C16:0) [periplasm]
   Genes: ECW_m1024

202. Phosphatidylethanolamine transport via ABC system (n-C16:1, periplasm)
   H2O [cytosol] + Phosphatidylethanolamine (dihexadec-9enoyl, n-C16:1) [cytosol] + ATP [cytosol] => ADP [cytosol] + Phosphate [cytosol] + Phosphatidylethanolamine (dihexadec-9enoyl, n-C16:1) [periplasm] + H+ [cytosol]
   Genes: ECW_m1024

203. Phosphatidylethanolamine transport via ABC system (n-C18:0, periplasm)
   H2O [cytosol] + ATP [cytosol] + Phosphatidylethanolamine (dioctadecanoyl, n-C18:0) [cytosol] => ADP [cytosol] + Phosphate [cytosol] + H+ [cytosol] + Phosphatidylethanolamine (dioctadecanoyl, n-C18:0) [periplasm]
   Genes: ECW_m1024

204. Phosphatidylethanolamine transport via ABC system (n-C18:1, periplasm)
   H2O [cytosol] + Phosphatidylethanolamine (dioctadec-11-enoyl, n-C18:1) [cytosol] + ATP [cytosol] => ADP [cytosol] + Phosphate [cytosol] + Phosphatidylethanolamine (dioctadec-11-enoyl, n-C18:1) [periplasm] + H+ [cytosol]
   Genes: ECW_m1024

205. Phosphatidylglycerol transport via ABC system (n-C12:0, periplasm)
   H2O [cytosol] + ATP [cytosol] + Phosphatidylglycerol (didodecanoyl, n-C12:0) [cytosol] => ADP [cytosol] + Phosphate [cytosol] + H+ [cytosol] + Phosphatidylglycerol (didodecanoyl, n-C12:0) [periplasm]
   Genes: ECW_m1024

206. Orotate transport via proton symport (2 H) (periplasm)
   2 H+ [periplasm] + Orotate [periplasm] => 2 H+ [cytosol] + Orotate [cytosol]
   Genes: ECW_m3791

207. Phosphatidylglycerol transport via ABC system (n-C14:0, periplasm)
   H2O [cytosol] + ATP [cytosol] + Phosphatidylglycerol (ditetradecanoyl, n-C14:0) [cytosol] => ADP [cytosol] + Phosphate [cytosol] + H+ [cytosol] + Phosphatidylglycerol (ditetradecanoyl, n-C14:0) [periplasm]
   Genes: ECW_m1024

208. Phosphatidylglycerol transport via ABC system (n-C14:1, periplasm)
   H2O [cytosol] + ATP [cytosol] + Phosphatidylglycerol (ditetradec-7-enoyl, n-C14:1) [cytosol] => ADP [cytosol] + Phosphate [cytosol] + H+ [cytosol] + Phosphatidylglycerol (ditetradec-7-enoyl, n-C14:1) [periplasm]
   Genes: ECW_m1024

209. Phosphatidylglycerol transport via ABC system (n-C16:0, periplasm)
   H2O [cytosol] + Phosphatidylglycerol (dihexadecanoyl, n-C16:0) [cytosol] + ATP [cytosol] => ADP [cytosol] + Phosphate [cytosol] + H+ [cytosol] + Phosphatidylglycerol (dihexadecanoyl, n-C16:0) [periplasm]
   Genes: ECW_m1024

210. Phosphatidylglycerol transport via ABC system (n-C16:1, periplasm)
   H2O [cytosol] + Phosphatidylglycerol (dihexadec-9-enoyl, n-C16:1) [cytosol] + ATP [cytosol] => ADP [cytosol] + Phosphatidylglycerol (dihexadec-9-enoyl, n-C16:1) [periplasm] + Phosphate [cytosol] + H+ [cytosol]
   Genes: ECW_m1024

211. Phosphatidylglycerol transport via ABC system (n-C18:0, periplasm)
   H2O [cytosol] + ATP [cytosol] + Phosphatidylglycerol (dioctadecanoyl, n-C18:0) [cytosol] => ADP [cytosol] + Phosphate [cytosol] + H+ [cytosol] + Phosphatidylglycerol (dioctadecanoyl, n-C18:0) [periplasm]
   Genes: ECW_m1024

212. Phosphatidylglycerol transport via ABC system (n-C18:1, periplasm)
   H2O [cytosol] + Phosphatidylglycerol (dioctadec-11-enoyl, n-C18:1) [cytosol] + ATP [cytosol] => ADP [cytosol] + Phosphatidylglycerol (dioctadec-11-enoyl, n-C18:1) [periplasm] + Phosphate [cytosol] + H+ [cytosol]
   Genes: ECW_m1024

213. Phosphatidate transport via ABC system (n-C12:0, periplasm)
   H2O [cytosol] + ATP [cytosol] + 1,2-didodecanoyl-sn-glycerol 3-phosphate [cytosol] => ADP [cytosol] + Phosphate [cytosol] + H+ [cytosol] + 1,2-didodecanoyl-sn-glycerol 3-phosphate [periplasm]
   Genes: ECW_m1024

214. Phosphatidate transport via ABC system (n-C14:0, periplasm)
   H2O [cytosol] + ATP [cytosol] + 1,2-ditetradecanoyl-sn-glycerol 3-phosphate [cytosol] => ADP [cytosol] + Phosphate [cytosol] + H+ [cytosol] + 1,2-ditetradecanoyl-sn-glycerol 3-phosphate [periplasm]
   Genes: ECW_m1024

215. Phosphatidate transport via ABC system (n-C14:1, periplasm)
   H2O [cytosol] + ATP [cytosol] + 1,2-ditetradec-7-enoyl-sn-glycerol 3-phosphate [cytosol] => ADP [cytosol] + Phosphate [cytosol] + H+ [cytosol] + 1,2-ditetradec-7-enoyl-sn-glycerol 3-phosphate [periplasm]
   Genes: ECW_m1024

216. Phosphatidate transport via ABC system (n-C16:0, periplasm)
   H2O [cytosol] + ATP [cytosol] + 1,2-dihexadecanoyl-sn-glycerol 3-phosphate [cytosol] => ADP [cytosol] + Phosphate [cytosol] + H+ [cytosol] + 1,2-dihexadecanoyl-sn-glycerol 3-phosphate [periplasm]
   Genes: ECW_m1024

217. Phosphatidate transport via ABC system (n-C16:1, periplasm)
   H2O [cytosol] + ATP [cytosol] + 1,2-dihexadec-9-enoyl-sn-glycerol 3-phosphate [cytosol] => ADP [cytosol] + Phosphate [cytosol] + H+ [cytosol] + 1,2-dihexadec-9-enoyl-sn-glycerol 3-phosphate [periplasm]
   Genes: ECW_m1024

218. Phosphatidate transport via ABC system (n-C18:0, periplasm)
   H2O [cytosol] + ATP [cytosol] + 1,2-dioctadecanoyl-sn-glycerol 3-phosphate [cytosol] => ADP [cytosol] + Phosphate [cytosol] + H+ [cytosol] + 1,2-dioctadecanoyl-sn-glycerol 3-phosphate [periplasm]
   Genes: ECW_m1024

219. Phosphatidate transport via ABC system (n-C18:1, periplasm)
   H2O [cytosol] + ATP [cytosol] + 1,2-dioctadec-11-enoyl-sn-glycerol 3-phosphate [cytosol] => ADP [cytosol] + Phosphate [cytosol] + H+ [cytosol] + 1,2-dioctadec-11-enoyl-sn-glycerol 3-phosphate [periplasm]
   Genes: ECW_m1024

220. Phenylacetaldehyde reversible transport via proton symport (periplasm)
   H+ [periplasm] + Phenylacetaldehyde [periplasm] <=> H+ [cytosol] + Phenylacetaldehyde [cytosol]

221. Phosphatidylglycerophosphate transport via ABC system (n-C12:0, periplasm)
   H2O [cytosol] + ATP [cytosol] + Phosphatidylglycerophosphate (didodecanoyl, n-C12:0) [cytosol] => ADP [cytosol] + Phosphate [cytosol] + H+ [cytosol] + Phosphatidylglycerophosphate (didodecanoyl, n-C12:0) [periplasm]
   Genes: ECW_m1024

222. Phosphatidylglycerophosphate transport via ABC system (n-C14:0, periplasm)
   H2O [cytosol] + ATP [cytosol] + Phosphatidylglycerophosphate (ditetradecanoyl, n-C14:0) [cytosol] => ADP [cytosol] + Phosphate [cytosol] + H+ [cytosol] + Phosphatidylglycerophosphate (ditetradecanoyl, n-C14:0) [periplasm]
   Genes: ECW_m1024

223. Phosphatidylglycerophosphate transport via ABC system (n-C14:1, periplasm)
   H2O [cytosol] + ATP [cytosol] + Phosphatidylglycerophosphate (ditetradec-7-enoyl, n-C14:1) [cytosol] => ADP [cytosol] + Phosphate [cytosol] + H+ [cytosol] + Phosphatidylglycerophosphate (ditetradec-7-enoyl, n-C14:1) [periplasm]
   Genes: ECW_m1024

224. Phosphatidylglycerophosphate transport via ABC system (n-C16:0, periplasm)
   H2O [cytosol] + ATP [cytosol] + Phosphatidylglycerophosphate (dihexadecanoyl, n-C16:0) [cytosol] => ADP [cytosol] + Phosphate [cytosol] + H+ [cytosol] + Phosphatidylglycerophosphate (dihexadecanoyl, n-C16:0) [periplasm]
   Genes: ECW_m1024

225. Phosphatidylglycerophosphate transport via ABC system (n-C16:1, periplasm)
   H2O [cytosol] + ATP [cytosol] + Phosphatidylglycerophosphate (dihexadec-9-enoyl, n-C16:1) [cytosol] => ADP [cytosol] + Phosphate [cytosol] + H+ [cytosol] + Phosphatidylglycerophosphate (dihexadec-9-enoyl, n-C16:1) [periplasm]
   Genes: ECW_m1024

226. Phosphatidylglycerophosphate transport via ABC system (n-C18:0, periplasm)
   H2O [cytosol] + ATP [cytosol] + Phosphatidylglycerophosphate (dioctadecanoyl, n-C18:0) [cytosol] => ADP [cytosol] + Phosphate [cytosol] + H+ [cytosol] + Phosphatidylglycerophosphate (dioctadecanoyl, n-C18:0) [periplasm]
   Genes: ECW_m1024

227. Phosphatidylglycerophosphate transport via ABC system (n-C18:1, periplasm)
   H2O [cytosol] + ATP [cytosol] + Phosphatidylglycerophosphate (dioctadec-11-enoyl, n-C18:1) [cytosol] => ADP [cytosol] + Phosphate [cytosol] + H+ [cytosol] + Phosphatidylglycerophosphate (dioctadec-11-enoyl, n-C18:1) [periplasm]
   Genes: ECW_m1024

228. Protoheme transport via ABC system (periplasm), EC 3.6.3.41
   H2O [cytosol] + Protoheme [cytosol] + ATP [cytosol] => ADP [cytosol] + Phosphate [cytosol] + H+ [cytosol] + Protoheme [periplasm]
   Genes: ECW_m2401 and ECW_m2400 and ECW_m2399 and ECW_m2398 and ECW_m2397

229. Propanal transport via channel (periplasm)
   Propanal [cytosol] <=> Propanal [periplasm]

230. Na+/Propionate symporter (periplasm)
   Sodium [periplasm] + Propionate (n-C3:0) [periplasm] => Propionate (n-C3:0) [cytosol] + Sodium [cytosol]
   Genes: ECW_m1126

231. L-phenylalanine reversible transport via proton symport (periplasm)
   H+ [periplasm] + L-Phenylalanine [periplasm] <=> L-Phenylalanine [cytosol] + H+ [cytosol]
   Genes: ECW_m1600 or ECW_m0109 or ECW_m0628

232. 3-phenylpropionate transport via proton symport, reversible (periplasm)
   H+ [periplasm] + Phenylpropanoate [periplasm] <=> H+ [cytosol] + Phenylpropanoate [cytosol]
   Genes: ECW_m2762

233. L-Prolinylglycine (Pro-Gly) transport via ABC system (periplasm)
   H2O [cytosol] + ATP [cytosol] + L-Prolinylglycine [periplasm] => ADP [cytosol] + Phosphate [cytosol] + H+ [cytosol] + L-Prolinylglycine [cytosol]
   Genes: ECW_m3810 and ECW_m3809 and ECW_m3808 and ECW_m3807 and ECW_m3806

234. L-proline transport via ABC system (periplasm)
   H2O [cytosol] + ATP [cytosol] + L-Proline [periplasm] => ADP [cytosol] + Phosphate [cytosol] + L-Proline [cytosol] + H+ [cytosol]
   Genes: ECW_m2874 and ECW_m2875 and ECW_m2876

235. L-proline reversible transport via proton symport (periplasm)
   H+ [periplasm] + L-Proline [periplasm] <=> L-Proline [cytosol] + H+ [cytosol]
   Genes: ECW_m4471

236. Na+/Proline-L symporter (periplasm)
   Sodium [periplasm] + L-Proline [periplasm] => L-Proline [cytosol] + Sodium [cytosol]
   Genes: ECW_m1126

237. Psicoselysine transport via proton symport (periplasm)
   H+ [periplasm] + Psicoselysine [periplasm] => H+ [cytosol] + Psicoselysine [cytosol]
   Genes: ECW_m3626

238. Pantothenate sodium symporter (periplasm)
   Sodium [periplasm] + (R)-Pantothenate [periplasm] => Sodium [cytosol] + (R)-Pantothenate [cytosol]
   Genes: ECW_m3524

239. Putrescine transport via ABC system (periplasm), EC 3.6.3.31
   H2O [cytosol] + ATP [cytosol] + Putrescine [periplasm] => ADP [cytosol] + Phosphate [cytosol] + H+ [cytosol] + Putrescine [cytosol]
   Genes: (ECW_m0962 and ECW_m0963 and ECW_m0964 and ECW_m0965) or (ECW_m1234 and ECW_m1233 and ECW_m1232 and ECW_m1231) or (ECW_m1568 and ECW_m1569 and ECW_m1570 and ECW_m1571)

240. Putrescine/ornithine antiporter (periplasm)
   Ornithine [cytosol] + Putrescine [periplasm] <=> Putrescine [cytosol] + Ornithine [periplasm]
   Genes: ECW_m0742

241. Arginine/ornithine antiporter (periplasm)
   Ornithine [cytosol] + L-Arginine [periplasm] <=> L-Arginine [cytosol] + Ornithine [periplasm]
   Genes: ECW_m1770

242. L-arginine transport out via proton antiport (cytoplasm to periplasm)
   L-Arginine [cytosol] + H+ [periplasm] => H+ [cytosol] + L-Arginine [periplasm]
   Genes: ECW_m3178

243. L-arginine transport via ABC system (periplasm), EC 3.6.3.21
   H2O [cytosol] + ATP [cytosol] + L-Arginine [periplasm] => L-Arginine [cytosol] + ADP [cytosol] + Phosphate [cytosol] + H+ [cytosol]
   Genes: (ECW_m2499 and ECW_m2496 and ECW_m2495 and ECW_m2497) or (ECW_m0971 and ECW_m0968 and ECW_m0969 and ECW_m0972 and ECW_m0970)

244. Arginine/agmatine antiport (periplasm)
   Agmatine [cytosol] + L-Arginine [periplasm] <=> L-Arginine [cytosol] + Agmatine [periplasm]
   Genes: ECW_m4475

245. Ornithine transport via ABC system (periplasm), EC 3.6.3.21
   H2O [cytosol] + ATP [cytosol] + Ornithine [periplasm] => ADP [cytosol] + Phosphate [cytosol] + H+ [cytosol] + Ornithine [cytosol]
   Genes: ECW_m2499 and ECW_m2496 and ECW_m2495 and ECW_m2497

246. Putrescine transport in via proton symport
   H+ [periplasm] + Putrescine [periplasm] => H+ [cytosol] + Putrescine [cytosol]
   Genes: ECW_m1392 or ECW_m0742

247. Pyridoxamine import
   Pyridoxamine [periplasm] => Pyridoxamine [cytosol]

248. Pyridoxine import
   Pyridoxine [periplasm] => Pyridoxine [cytosol]

249. Pyridoxal import
   Pyridoxal [periplasm] => Pyridoxal [cytosol]

250. D-sorbitol transport via PEP:Pyr PTS (periplasm)
   Phosphoenolpyruvate [cytosol] + D-Sorbitol [periplasm] => Pyruvate [cytosol] + D-Sorbitol 6-phosphate [cytosol]
   Genes: ECW_m2644 and ECW_m2645 and ECW_m2901 and ECW_m2903 and ECW_m2902

251. Quinate transport (periplasm)
   Quinate [periplasm] <=> Quinate [cytosol]

252. D-ribose transport via ABC system (periplasm), EC 3.6.3.17
   H2O [cytosol] + ATP [cytosol] + D-Ribose [periplasm] => ADP [cytosol] + Phosphate [cytosol] + H+ [cytosol] + D-Ribose [cytosol]
   Genes: (ECW_m4592 and ECW_m4589 and ECW_m4590 and ECW_m4591) or (ECW_m4052 and deleted and deleted and ECW_m4051) or (deleted and deleted and deleted)

253. L-serine reversible transport via proton symport (periplasm)
   H+ [periplasm] + L-Serine [periplasm] <=> L-Serine [cytosol] + H+ [cytosol]
   Genes: ECW_m3006 or ECW_m3385

254. L-serine via sodium symport (periplasm)
   Sodium [periplasm] + L-Serine [periplasm] => L-Serine [cytosol] + Sodium [cytosol]
   Genes: ECW_m3356

255. L-rhamnose transport via proton symport (periplasm)
   H+ [periplasm] + L-Rhamnose [periplasm] => H+ [cytosol] + L-Rhamnose [cytosol]
   Genes: ECW_m4216

256. Shikimate transport in via proton symport (periplasm)
   H+ [periplasm] + Shikimate [periplasm] => H+ [cytosol] + Shikimate [cytosol]
   Genes: ECW_m2153

257. Taurine transport via ABC system (periplasm), EC 3.6.3.36
   H2O [cytosol] + ATP [cytosol] + Taurine [periplasm] => ADP [cytosol] + Phosphate [cytosol] + H+ [cytosol] + Taurine [cytosol]
   Genes: ECW_m0439 and ECW_m0440 and ECW_m0441

258. Thiol:disulfide reductase (DsbC)
   Protein disulfide isomerase II (oxidized) [periplasm] + Fused thiol:disulfide interchange protein (reduced) [cytosol] => Protein disulfide isomerase II (reduced) [periplasm] + Fused thiol:disulfide interchange protein (oxidized) [cytosol]
   Genes: ECW_m3146 and ECW_m4497

259. Thiol:disulfide reductase (DsbG)
   Fused thiol:disulfide interchange protein (reduced) [cytosol] + Periplasmic disulfide isomerase/thiol-disulphide oxidase (oxidized) [periplasm] => Fused thiol:disulfide interchange protein (oxidized) [cytosol] + Periplasmic disulfide isomerase/thiol-disulphide oxidase (reduced) [periplasm]
   Genes: ECW_m4497 and ECW_m0660

260. Thymidine transport in via proton symport (periplasm)
   H+ [periplasm] + Thymidine [periplasm] => H+ [cytosol] + Thymidine [cytosol]
   Genes: ECW_m2625 or ECW_m3222

261. Thiamine transport via ABC system (periplasm)
   H2O [cytosol] + ATP [cytosol] + Thiamin [periplasm] => ADP [cytosol] + Phosphate [cytosol] + H+ [cytosol] + Thiamin [cytosol]
   Genes: ECW_m0066 and ECW_m0065 and ECW_m0064

262. L-tryptophan reversible transport via proton symport (periplasm)
   H+ [periplasm] + L-Tryptophan [periplasm] <=> H+ [cytosol] + L-Tryptophan [cytosol]
   Genes: ECW_m3431 or ECW_m4008 or ECW_m1600 or ECW_m0109

263. Thymine transport out via proton antiport (periplasm)
   H+ [periplasm] + Thymine [cytosol] => H+ [cytosol] + Thymine [periplasm]

264. Sucrose transport via PEP:Pyr  (periplasm)
   Phosphoenolpyruvate [cytosol] + Sucrose [periplasm] => Pyruvate [cytosol] + Sucrose 6-phosphate [cytosol]
   Genes: ECW_m2646 and ECW_m2657 and ECW_m2644 and ECW_m2645

265. Sulfoacetate transport via ABC system (periplasm)
   H2O [cytosol] + ATP [cytosol] + Sulfoacetate [periplasm] => ADP [cytosol] + Phosphate [cytosol] + H+ [cytosol] + Sulfoacetate [cytosol]
   Genes: ECW_m1046 and ECW_m1043 and ECW_m1044

266. D-tartrate transport via proton symport (3 H) (periplasm)
   3 H+ [periplasm] + D-tartrate [periplasm] => 3 H+ [cytosol] + D-tartrate [cytosol]
   Genes: ECW_m4483

267. Trehalose transport via PEP:Pyr PTS (periplasm), EC 2.7.1.69
   Phosphoenolpyruvate [cytosol] + Trehalose [periplasm] => Pyruvate [cytosol] + Alpha,alpha'-Trehalose 6-phosphate [cytosol]
   Genes: ECW_m2646 and ECW_m2644 and ECW_m2645 and ECW_m4601

268. Uracil transport in via proton symport (periplasm)
   H+ [periplasm] + Uracil [periplasm] => H+ [cytosol] + Uracil [cytosol]
   Genes: ECW_m2720

269. Uracil transport in via proton symport (periplasm)
   H+ [periplasm] + Uracil [periplasm] <=> H+ [cytosol] + Uracil [cytosol]
   Genes: ECW_m1116

270. Urea transport via facilitate diffusion (periplasm)
   Urea [periplasm] <=> Urea [cytosol]
   Genes: ECW_m4279

271. Uridine transport in via proton symport (periplasm)
   H+ [periplasm] + Uridine [periplasm] => H+ [cytosol] + Uridine [cytosol]
   Genes: ECW_m2625 or ECW_m3222

272. L-valine transport via ABC system (periplasm)
   H2O [cytosol] + ATP [cytosol] + L-Valine [periplasm] => ADP [cytosol] + Phosphate [cytosol] + H+ [cytosol] + L-Valine [cytosol]
   Genes: ECW_m3713 and ECW_m3714 and ECW_m3716 and ECW_m3721 and ECW_m3715

273. L-valine reversible transport via proton symport (periplasm)
   H+ [periplasm] + L-Valine [periplasm] <=> H+ [cytosol] + L-Valine [cytosol]
   Genes: ECW_m0470 or (ECW_m2879 and ECW_m2878)

274. Xanthine transport in via proton symport (periplasm)
   H+ [periplasm] + Xanthine [periplasm] => H+ [cytosol] + Xanthine [cytosol]
   Genes: ECW_m3931 or ECW_m3135

275. Xanthine reversible transport (periplasm)
   Xanthine [periplasm] <=> Xanthine [cytosol]

276. L-tyrosine reversible transport via proton symport (periplasm)
   H+ [periplasm] + L-Tyrosine [periplasm] <=> L-Tyrosine [cytosol] + H+ [cytosol]
   Genes: ECW_m1600 or ECW_m2081 or ECW_m0109 or ECW_m0628

277. L-xylulose transport in via proton symport (periplasm)
   H+ [periplasm] + L-Xylulose [periplasm] => H+ [cytosol] + L-Xylulose [cytosol]
   Genes: ECW_m3851 and ECW_m3852 and ECW_m3853

278. D-xylose transport via ABC system (periplasm)
   H2O [cytosol] + ATP [cytosol] + D-Xylose [periplasm] => ADP [cytosol] + Phosphate [cytosol] + H+ [cytosol] + D-Xylose [cytosol]
   Genes: ECW_m3840 and ECW_m3841 and ECW_m3842

279. D-xylose transport in via proton symport (periplasm)
   H+ [periplasm] + D-Xylose [periplasm] => H+ [cytosol] + D-Xylose [cytosol]
   Genes: ECW_m4394

280. Cellobiose transport via PEPPyr  periplasm
   Phosphoenolpyruvate [cytosol] + Cellobiose [periplasm] => Pyruvate [cytosol] + Cellobiose 6 phosphate [cytosol]
   Genes: ECW_m1664 and ECW_m1665 and ECW_m1666

281. Salicin transport via PEPPyr  periplasm
   Phosphoenolpyruvate [cytosol] + Salicin [periplasm] => Pyruvate [cytosol] + Salicin 6-phosphate [cytosol]
   Genes: ECW_m1664 and ECW_m1665 and ECW_m1666

282. N-Acetyl-D-galactosamine transport via PEP:Pyr PTS  (periplasm)
   N-Acetyl-D-galactosamine [periplasm] + Phosphoenolpyruvate [cytosol] => Pyruvate [cytosol] + N Acetyl D galactosamine 6 phosphate [cytosol]
   Genes: ECW_m3401 and ECW_m3402 and ECW_m3403 and ECW_m3404

283. D-arabinose transport via ABC system (periplasm)
   H2O [cytosol] + ATP [cytosol] + D Arabinose [periplasm] => ADP [cytosol] + Phosphate [cytosol] + H+ [cytosol] + D Arabinose [cytosol]
   Genes: ECW_m2075 and ECW_m2074 and ECW_m2073

284. D-arabinose transport via proton symport (periplasm)
   H+ [periplasm] + D Arabinose [periplasm] <=> H+ [cytosol] + D Arabinose [cytosol]
   Genes: ECW_m3086

285. D-arabinose transport via proton symport (periplasm)
   H+ [periplasm] + D Arabinose [periplasm] => H+ [cytosol] + D Arabinose [cytosol]
   Genes: ECW_m1657

286. T4HCINNM transport via diffusion periplasm
   trans 4 Hydroxycinnamate c [cytosol] <=> trans 4 Hydroxycinnamate p [periplasm]

287. L-arabinose transport via ABC system (periplasm), EC 3.6.3.17
   H2O [cytosol] + ATP [cytosol] + L-Arabinose [periplasm] => ADP [cytosol] + Phosphate [cytosol] + H+ [cytosol] + L-Arabinose [cytosol]
   Genes: ECW_m2075 and ECW_m2074 and ECW_m2073

288. L-arabinose transport via proton symport (periplasm)
   H+ [periplasm] + L-Arabinose [periplasm] <=> H+ [cytosol] + L-Arabinose [cytosol]
   Genes: ECW_m3086

289. L-arabinose transport via proton antiport (periplasm)
   H+ [periplasm] + L-Arabinose [cytosol] => H+ [cytosol] + L-Arabinose [periplasm]
   Genes: ECW_m1657

290. Lysine/Cadaverine antiporter (periplasm)
   H+ [periplasm] + 1,5-Diaminopentane [cytosol] + L-Lysine [periplasm] => L-Lysine [cytosol] + H+ [cytosol] + 1,5-Diaminopentane [periplasm]
   Genes: ECW_m4493

291. L-lysine transport out via proton antiport (cytoplasm to periplasm)
   L-Lysine [cytosol] + H+ [periplasm] => H+ [cytosol] + L-Lysine [periplasm]
   Genes: ECW_m3178

292. L-lysine transport via ABC system (periplasm), EC 3.6.3.21
   H2O [cytosol] + ATP [cytosol] + L-Lysine [periplasm] => ADP [cytosol] + L-Lysine [cytosol] + Phosphate [cytosol] + H+ [cytosol]
   Genes: ECW_m2499 and ECW_m2496 and ECW_m2495 and ECW_m2497

293. L-lysine transport in via proton symport (periplasm)
   H+ [periplasm] + L-Lysine [periplasm] => L-Lysine [cytosol] + H+ [cytosol]
   Genes: ECW_m2357

294. L-cysteine export via ABC system (cytoplasm to periplasm), EC 3.6.3.21
   H2O [cytosol] + L-Cysteine [cytosol] + ATP [cytosol] => ADP [cytosol] + Phosphate [cytosol] + H+ [cytosol] + L-Cysteine [periplasm]
   Genes: ECW_m0996 and ECW_m0997

295. L-cysteine uptake via ABC system (periplasm), EC 3.6.3.21
   H2O [cytosol] + ATP [cytosol] + L-Cysteine [periplasm] => ADP [cytosol] + Phosphate [cytosol] + L-Cysteine [cytosol] + H+ [cytosol]

296. L-cysteine export via facilitated transport
   L-Cysteine [cytosol] => L-Cysteine [periplasm]
   Genes: ECW_m2807 or ECW_m1668

297. Citrate transport out via proton antiport (periplasm)
   H+ [periplasm] + Citrate [cytosol] => H+ [cytosol] + Citrate [periplasm]

298. Citrate transport via succinate antiport (periplasm)
   Citrate [periplasm] + Succinate [cytosol] => Citrate [cytosol] + Succinate [periplasm]
   Genes: ECW_m0667

299. Succinate transport via proton symport (2 H) (periplasm)
   2 H+ [periplasm] + Succinate [periplasm] => 2 H+ [cytosol] + Succinate [cytosol]
   Genes: ECW_m3791

300. Succinate:aspartate antiporter (periplasm)
   L-Aspartate [periplasm] + Succinate [cytosol] => L-Aspartate [cytosol] + Succinate [periplasm]
   Genes: ECW_m4499 or ECW_m4483 or ECW_m0676 Closed in the default model.

301. Succintate transport via proton symport (3 H) (periplasm)
   3 H+ [periplasm] + Succinate [periplasm] => 3 H+ [cytosol] + Succinate [cytosol]
   Genes: ECW_m4483 or ECW_m4499

302. Succinate transport out via proton antiport (periplasm)
   H+ [periplasm] + Succinate [cytosol] => H+ [cytosol] + Succinate [periplasm]

303. Tartrate/succinate antiporter (periplasm)
   Succinate [cytosol] + L-tartrate [periplasm] <=> Succinate [periplasm] + L-tartrate [cytosol]
   Genes: ECW_m3330

304. Succinate:fumarate antiporter (periplasm)
   Succinate [cytosol] + Fumarate [periplasm] => Fumarate [cytosol] + Succinate [periplasm]
   Genes: ECW_m4483 or ECW_m0676 or ECW_m4499 Closed in the default model.

305. Succinate:malate antiporter (periplasm)
   Succinate [cytosol] + L-Malate [periplasm] => Succinate [periplasm] + L-Malate [cytosol]
   Genes: ECW_m4499 or ECW_m4483 or ECW_m0676 Closed in the default model.

306. L-malate transport out via proton antiport (periplasm)
   H+ [periplasm] + L-Malate [cytosol] => H+ [cytosol] + L-Malate [periplasm]

307. Malate transport via proton symport (2 H) (periplasm)
   2 H+ [periplasm] + L-Malate [periplasm] => 2 H+ [cytosol] + L-Malate [cytosol]
   Genes: ECW_m3791

308. Malate transport via proton symport (3 H) (periplasm)
   3 H+ [periplasm] + L-Malate [periplasm] => 3 H+ [cytosol] + L-Malate [cytosol]
   Genes: ECW_m4483 or ECW_m4499

309. Succinate:D-tartrate antiporter (periplasm)
   Succinate [cytosol] + D-tartrate [periplasm] => Succinate [periplasm] + D-tartrate [cytosol]
   Genes: ECW_m4483 Closed in the default model.

310. D-carnitine transport via ABC system (periplasm)
   H2O [cytosol] + ATP [cytosol] + D-Carnitine [periplasm] => ADP [cytosol] + Phosphate [cytosol] + H+ [cytosol] + D-Carnitine [cytosol]
   Genes: ECW_m2874 and ECW_m2875 and ECW_m2876

311. D-carnitine outward transport (H+ antiport)
   H+ [periplasm] + D-Carnitine [periplasm] <=> H+ [cytosol] + D-Carnitine [cytosol]
   Genes: ECW_m4471

312. L-carnitine/D-carnitine antiporter (periplasm)
   D-Carnitine [cytosol] + L-Carnitine [periplasm] => L-Carnitine [cytosol] + D-Carnitine [periplasm]
   Genes: ECW_m0040

313. Formate transport via proton symport (uptake only, periplasm)
   H+ [periplasm] + Formate [periplasm] => H+ [cytosol] + Formate [cytosol]
   Genes: ECW_m1014 or ECW_m2715

314. Formate transport via diffusion (cytoplasm to periplasm)
   Formate [cytosol] => Formate [periplasm]
   Genes: ECW_m1014 or ECW_m2715

315. Glutathione export via ABC system (cytoplasm to periplasm)
   H2O [cytosol] + Reduced glutathione [cytosol] + ATP [cytosol] => ADP [cytosol] + Phosphate [cytosol] + H+ [cytosol] + Reduced glutathione [periplasm]
   Genes: ECW_m0996 and ECW_m0997

316. Reduced glutathione via ABC system (periplasm)
   H2O [cytosol] + ATP [cytosol] + Reduced glutathione [periplasm] => ADP [cytosol] + Reduced glutathione [cytosol] + Phosphate [cytosol] + H+ [cytosol]
   Genes: ECW_m0887 and ECW_m0888 and ECW_m0889 and ECW_m0890

317. Indole transport via proton symport, irreversible (periplasm)
   H+ [cytosol] + Indole [cytosol] => H+ [periplasm] + Indole [periplasm]
   Genes: ECW_m3531 and ECW_m3532 and ECW_m3301

318. Indole transport via proton symport, reversible (periplasm)
   H+ [periplasm] + Indole [periplasm] <=> H+ [cytosol] + Indole [cytosol]
   Genes: ECW_m3431

319. Lactose transport via proton aniport (periplasm)
   H+ [periplasm] + Lactose [cytosol] => H+ [cytosol] + Lactose [periplasm]
   Genes: ECW_m2371 or ECW_m0070 or ECW_m1657

320. Lactose transport via proton symport (periplasm)
   H+ [periplasm] + Lactose [periplasm] <=> H+ [cytosol] + Lactose [cytosol]
   Genes: ECW_m0421

321. Melibiose transport in via symport (periplasm)
   H+ [periplasm] + Melibiose [periplasm] => H+ [cytosol] + Melibiose [cytosol]
   Genes: ECW_m4480

322. Melibiose transport in via antiport (periplasm)
   H+ [periplasm] + Melibiose [cytosol] => H+ [cytosol] + Melibiose [periplasm]
   Genes: ECW_m1657

323. Spermidine transport via ABC system (periplasm), EC 3.6.3.31
   H2O [cytosol] + ATP [cytosol] + Spermidine [periplasm] => ADP [cytosol] + Spermidine [cytosol] + Phosphate [cytosol] + H+ [cytosol]
   Genes: (ECW_m1234 and ECW_m1233 and ECW_m1232 and ECW_m1231) or (ECW_m1568 and ECW_m1569 and ECW_m1570 and ECW_m1571)

324. Spermidine transport out via proton antiport (periplasm)
   Spermidine [cytosol] + H+ [periplasm] => H+ [cytosol] + Spermidine [periplasm]
   Genes: ECW_m1764 and ECW_m1765

325. L-threonine transport via ABC system (periplasm)
   H2O [cytosol] + ATP [cytosol] + L-Threonine [periplasm] => ADP [cytosol] + Phosphate [cytosol] + L-Threonine [cytosol] + H+ [cytosol]
   Genes: ECW_m3713 and ECW_m3714 and ECW_m3716 and ECW_m3721 and ECW_m3715

326. L-threonine efflux transport via proton antiport (periplasm)
   L-Threonine [cytosol] + H+ [periplasm] => H+ [cytosol] + L-Threonine [periplasm]
   Genes: ECW_m0869 or ECW_m4125

327. L-threonine reversible transport via proton symport (periplasm)
   H+ [periplasm] + L-Threonine [periplasm] <=> L-Threonine [cytosol] + H+ [cytosol]
   Genes: ECW_m3385

328. L-threonine  via sodium symport (periplasm)
   Sodium [periplasm] + L-Threonine [periplasm] => L-Threonine [cytosol] + Sodium [cytosol]
   Genes: ECW_m3356

Subsystem: Transport, Inner Membrane